One subsystem of Gut microbiome atlas model msp_0299, a genome-scale metabolic model of [Eubacterium] ramulus (metagenomic species pangenome msp_0299): 12 reactions.
The model file names no subsystems; reactions are grouped by the subsystem or pathway that their identifiers have in BiGG, VMH, KEGG or MetaCyc, so a group may be only a fragment of its pathway.

reaction | equation | compartment | EC | gene rule | PMID
Testosterone:NAD+ oxidoreductase | NADH + H+ + Androstenedione => NAD + Testosterone | cytosol | 1.1.1.51, 1.1.1.63, 1.1.1.239 | - | -
Estrone 3-sulfate sulfohydrolase | H2O + Estrone 3-sulfate => Sulfate + H+ + Estrone | cytosol | 3.1.6.1 | - | -
Estradiol-17beta:NAD+ 17-oxidoreductase | NADH + H+ + Estrone => NAD + Estradiol | cytosol | 1.1.1.51, 1.1.1.62 | - | -
Estradiol-17beta:NADP+ 17-oxidoreductase | NADPH + H+ + Estrone => NADP + Estradiol | cytosol | 1.1.1.51, 1.1.1.62 | - | -
Cortolone:NAD+ oxidoreductase | NADH + H+ + Urocortisone => NAD + Cortolone | cytosol | 1.1.1.53 | - | -
Cortol:NAD+ oxidoreductase | NADH + H+ + Urocortisol => NAD + Cortol | cytosol | 1.1.1.53 | - | -
3alpha,20alpha,21-Trihydroxy-5beta-pregnane-11-one:NAD+ | NADH + H+ + 5beta-Pregnane-3alpha,21-diol-11,20-dione => NAD + 3alpha,20alpha,21-Trihydroxy-5beta-pregnane-11-one | cytosol | 1.1.1.53 | - | -
Pregnanediol:NAD+ oxidoreductase | NADH + H+ + 3alpha-Hydroxy-5beta-pregnane-20-one => NAD + Diol | cytosol | 1.1.1.53 | - | -
Estriol:NAD+ 17-oxidoreductase | NADH + H+ + 16alpha-Hydroxyestrone => NAD + Estriol | cytosol | 1.1.1.62 | - | -
Estriol:NADP+ 17-oxidoreductase | NADP + Estriol <=> NADPH + H+ + 16alpha-Hydroxyestrone | cytosol | 1.1.1.62 | - | -
11beta,17beta-dihydroxy-4-androsten-3-one:NAD+ 17-oxidoreductase | NADH + H+ + 4-Androsten-11beta-ol-3,17-dione => NAD + 11beta-Hydroxytestosterone | cytosol | 1.1.1.62 | - | -
11beta,17beta-dihydroxy-4-androsten-3-one:NADP+ 17-oxidoreductase | NADP + 11beta-Hydroxytestosterone <=> NADPH + H+ + 4-Androsten-11beta-ol-3,17-dione | cytosol | 1.1.1.62 | - | -

Subsystem: Steroid hormone biosynthesis